Pathway: Nicotinate and nicotinamide metabolism - Achromobacter xylosoxidans NBRC 15126 = ATCC 27061
KEGG pathway axn00760
Organism: Achromobacter xylosoxidans NBRC 15126 = ATCC 27061 (Prokaryotes > Bacteria > Betaproteobacteria > Achromobacter)
Derived from the reference map by orthology, which does not show that the pathway is active here.
Only part of this genome's gene assignments is listed here.
Class: Metabolism > Metabolism of cofactors and vitamins

Reactions:
* L-Aspartate => Iminoaspartate. L-Aspartate + Oxygen <=> Iminoaspartate + Hydrogen peroxide (R00481, EC 1.4.3.16). Catalysed by L-aspartate oxidase: AX27061_0265.
* Succinate semialdehyde => Succinate. Succinate semialdehyde + NAD+ + H2O <=> Succinate + NADH + H+ (R00713, EC 1.2.1.16). Catalysed by succinate-semialdehyde dehydrogenase / glutarate-semialdehyde dehydrogenase: AX27061_3646, AX27061_4327, AX27061_5995.
* Succinate semialdehyde => Succinate. Succinate semialdehyde + NADP+ + H2O <=> Succinate + NADPH + H+ (R00714, EC 1.2.1.16, 1.2.1.79). Catalysed by succinate-semialdehyde dehydrogenase / glutarate-semialdehyde dehydrogenase: AX27061_3646, AX27061_4327, AX27061_5995.
* Nicotinate D-ribonucleotide => Nicotinate D-ribonucleoside. Nicotinate D-ribonucleotide + H2O <=> Nicotinate D-ribonucleoside + Orthophosphate (R03346, EC 3.1.3.5). Catalysed by 5'-nucleotidase: AX27061_5590.
* NAD+ <=> NADP+. NADPH + NAD+ + H+ <=> NADP+ + NADH + H+ (R13176, EC 7.1.1.1). Catalysed by proton-translocating NAD(P)+ transhydrogenase subunit beta: AX27061_1795.
* Nicotinamide D-ribonucleotide => Nicotinamide-beta-riboside. Nicotinamide D-ribonucleotide + H2O <=> Nicotinamide-beta-riboside + Orthophosphate (R02323, EC 3.1.3.5). Catalysed by 5'-nucleotidase: AX27061_5590.
